EMBL GEMs Mycobacterium diernhoferi Bard: Membrane Lipid Metabolism
Organism: Mycobacterium diernhoferi Bard
40 reactions and 39 genes.
The model file names no subsystems; reactions are grouped by the subsystem or pathway that their identifiers have in BiGG, VMH, KEGG or MetaCyc, so a group may be only a fragment of its pathway.

1. Acetyl-CoA acyltransferase (hexadecanoyl-CoA), (r) (ACACT8r)
   3-Oxooctadecanoyl-CoA + CoA <=> Acetyl-CoA + Palmitoyl-CoA (n-C16:0CoA)  (cytosol)
   Genes: WP_073854552.1 or WP_073855449.1 or WP_073855808.1 or WP_073856783.1 or WP_073858776.1

2. Acetyl-CoA C-acetyltransferase (ACACT1r), EC 2.3.1.9
   2 Acetyl-CoA <=> Acetoacetyl-CoA + CoA  (cytosol)
   Genes: WP_073853017.1 or WP_073854552.1 or WP_073855449.1 or WP_073855808.1 or WP_073855825.1 or WP_073856783.1 or WP_073858010.1 or WP_073858023.1 or WP_073858776.1

3. 3-ketoacyl-CoA thiolase (KAT1), EC 2.3.1.9
   Acetoacetyl-CoA + CoA => 2 Acetyl-CoA  (cytosol)
   Genes: WP_073854552.1 or WP_073855449.1 or WP_073858776.1

4. Acetyl-CoA C-acyltransferase (butanoyl-CoA) (r) (ACACT2r), EC 2.3.1.9
   Acetyl-CoA + Butanoyl-CoA <=> 3-Oxohexanoyl-CoA + CoA  (cytosol)
   Genes: WP_073854552.1 or WP_073855449.1 or WP_073855808.1 or WP_073856783.1 or WP_073858010.1 or WP_073858776.1

5. Acetyl-CoA C-acyltransferase (hexanoyl-CoA) (r) (ACACT3r), EC 2.3.1.9
   Acetyl-CoA + Hexanoyl-CoA (n-C6:0CoA) <=> 3-Oxooctanoyl-CoA + CoA  (cytosol)
   Genes: WP_073854552.1 or WP_073855449.1 or WP_073855808.1 or WP_073856783.1 or WP_073858010.1 or WP_073858776.1

6. Acetyl-CoA C-acyltransferase (octanoyl-CoA) (r) (ACACT4r), EC 2.3.1.9
   Acetyl-CoA + Octanoyl-CoA (n-C8:0CoA) <=> 3-Oxodecanoyl-CoA + CoA  (cytosol)
   Genes: WP_073854552.1 or WP_073855449.1 or WP_073855808.1 or WP_073856783.1 or WP_073858010.1 or WP_073858776.1

7. Acetyl-CoA C-acyltransferase (dodecanoyl-CoA) (r) (ACACT6r), EC 2.3.1.9
   Acetyl-CoA + Dodecanoyl-CoA (n-C12:0CoA) <=> 3-Oxotetradecanoyl-CoA + CoA  (cytosol)
   Genes: WP_073854552.1 or WP_073855449.1 or WP_073855808.1 or WP_073856783.1 or WP_073858010.1 or WP_073858776.1

8. Acetyl-CoA C-acyltransferase (tetradecanoyl-CoA) (r) (ACACT7r), EC 2.3.1.9
   Acetyl-CoA + Tetradecanoyl-CoA (n-C14:0CoA) <=> 3-Oxohexadecanoyl-CoA + CoA  (cytosol)
   Genes: WP_073854552.1 or WP_073855449.1 or WP_073855808.1 or WP_073856783.1 or WP_073858010.1 or WP_073858776.1

9. Acetyl-CoA carboxylase (ACCOAC), EC 6.4.1.2
   Acetyl-CoA + ATP + Bicarbonate => ADP + H+ + Malonyl-CoA + Phosphate  (cytosol)
   Genes: (WP_073857310.1 and WP_073857898.1) or (WP_073857649.1 and WP_073858963.1) or (WP_073857649.1 and WP_079244611.1)

10. Malonyl-CoA-ACP transacylase (MCOATA), EC 2.3.1.86
   Acyl carrier protein + Malonyl-CoA <=> CoA + Malonyl-[acyl-carrier protein]  (cytosol)
   Genes: WP_073853965.1 or WP_073859750.1

11. Beta-ketoacyl-ACP synthase (KAS14), EC 2.3.1.86
   Acetyl-ACP + H+ + Malonyl-[acyl-carrier protein] => Acyl carrier protein + Acetoacetyl-ACP + CO2  (cytosol)
   Genes: WP_073858441.1

12. Acetyl-CoA ACP transacylase (ACOATA), EC 2.3.1.86
   Acyl carrier protein + Acetyl-CoA <=> Acetyl-ACP + CoA  (cytosol)
   Genes: WP_073856925.1

13. Beta-ketoacyl-ACP synthase (2) (KAS15), EC 2.3.1.180
   Acetyl-CoA + H+ + Malonyl-[acyl-carrier protein] => Acetoacetyl-ACP + CO2 + CoA  (cytosol)
   Genes: WP_073856925.1

14. Acyl-CoA dehydrogenase (hexadecanoyl-CoA) (ACOAD7f), EC 1.3.99.3
   FAD + Palmitoyl-CoA (n-C16:0CoA) <=> FADH2 + Trans-Hexadec-2-enoyl-CoA  (cytosol)
   Genes: WP_073855345.1 or WP_073855806.1 or WP_073855831.1 or WP_073856051.1 or WP_073856687.1 or WP_073857027.1 or WP_073859062.1 or WP_073859215.1

15. 3-cis-2-trans-enoyl-CoA isomerase (CTECOAI7), EC 5.3.3.8
   Hexadecenoyl-CoA (n-C16:1CoA) <=> Trans-Hexadec-2-enoyl-CoA  (cytosol)
   Genes: WP_073853134.1 or WP_073854764.1 or WP_073856233.1 or WP_073857394.1 or WP_073858723.1 or WP_073859185.1 or WP_083603739.1

16. 3-hydroxyacyl-CoA dehydratase (3-hydroxyhexadecanoyl-CoA) (ECOAH7), EC 4.2.1.74
   (S)-3-Hydroxyhexadecanoyl-CoA <=> H2O + Trans-Hexadec-2-enoyl-CoA  (cytosol)
   Genes: WP_073853134.1 or WP_073853271.1 or WP_073854764.1 or WP_073855821.1 or WP_073856233.1 or WP_073857394.1 or WP_073858015.1 or WP_073858723.1 or WP_073859185.1 or WP_083603739.1

17. Acyl-CoA dehydrogenase (butanoyl-CoA) (ACOAD1f), EC 1.3.99.3
   Butanoyl-CoA + FAD <=> Crotonoyl-CoA + FADH2  (cytosol)
   Genes: WP_073855345.1 or WP_073855806.1 or WP_073855831.1 or WP_073856051.1 or WP_073856687.1 or WP_073857027.1 or WP_073859062.1 or WP_073859215.1 or WP_073859391.1

18. 3-hydroxyacyl-CoA dehydratase (3-hydroxybutanoyl-CoA) (ECOAH1), EC 4.2.1.55
   (S)-3-Hydroxybutanoyl-CoA <=> Crotonoyl-CoA + H2O  (cytosol)
   Genes: WP_073853134.1 or WP_073854764.1 or WP_073856190.1 or WP_073856233.1 or WP_073857394.1 or WP_073858015.1 or WP_073858723.1 or WP_073859185.1 or WP_083603739.1

19. Acyl-CoA dehydrogenase (hexanoyl-CoA) (ACOAD2f), EC 1.3.99.3
   FAD + Hexanoyl-CoA (n-C6:0CoA) <=> FADH2 + Trans-Hex-2-enoyl-CoA  (cytosol)
   Genes: WP_073855345.1 or WP_073855806.1 or WP_073855831.1 or WP_073856051.1 or WP_073856687.1 or WP_073857027.1 or WP_073859062.1 or WP_073859215.1 or WP_073859391.1

20. 3-hydroxyacyl-CoA dehydratase (3-hydroxyhexanoyl-CoA) (ECOAH2), EC 4.2.1.74
   (S)-3-Hydroxyhexanoyl-CoA <=> H2O + Trans-Hex-2-enoyl-CoA  (cytosol)
   Genes: WP_073853134.1 or WP_073853271.1 or WP_073854764.1 or WP_073855821.1 or WP_073856233.1 or WP_073857394.1 or WP_073858015.1 or WP_073858723.1 or WP_073859185.1 or WP_083603739.1

21. Acyl-CoA dehydrogenase (octanoyl-CoA) (ACOAD3f), EC 1.3.99.3
   FAD + Octanoyl-CoA (n-C8:0CoA) <=> FADH2 + Trans-Oct-2-enoyl-CoA  (cytosol)
   Genes: WP_073855345.1 or WP_073855806.1 or WP_073855831.1 or WP_073856051.1 or WP_073856687.1 or WP_073857027.1 or WP_073859062.1 or WP_073859215.1

22. 3-hydroxyacyl-CoA dehydratase (3-hydroxyoctanoyl-CoA) (ECOAH3), EC 4.2.1.74
   (S)-3-Hydroxyoctanoyl-CoA <=> H2O + Trans-Oct-2-enoyl-CoA  (cytosol)
   Genes: WP_073853134.1 or WP_073853271.1 or WP_073854764.1 or WP_073855821.1 or WP_073856233.1 or WP_073857394.1 or WP_073858015.1 or WP_073858723.1 or WP_073859185.1 or WP_083603739.1

23. Acyl-CoA dehydrogenase (dodecanoyl-CoA) (ACOAD5f), EC 1.3.99.3
   Dodecanoyl-CoA (n-C12:0CoA) + FAD => Trans-Dodec-2-enoyl-CoA + FADH2  (cytosol)
   Genes: WP_073855345.1 or WP_073855806.1 or WP_073855831.1 or WP_073856051.1 or WP_073856687.1 or WP_073857027.1 or WP_073859062.1 or WP_073859215.1

24. 3-hydroxyacyl-CoA dehydratase (3-hydroxydodecanoyl-CoA) (ECOAH5), EC 4.2.1.74
   (S)-3-Hydroxydodecanoyl-CoA <=> Trans-Dodec-2-enoyl-CoA + H2O  (cytosol)
   Genes: WP_073853134.1 or WP_073854764.1 or WP_073856233.1 or WP_073857394.1 or WP_073858015.1 or WP_073858723.1 or WP_073859185.1 or WP_083603739.1

25. Acyl-CoA dehydrogenase (tetradecanoyl-CoA) (ACOAD6f), EC 1.3.99.3
   FAD + Tetradecanoyl-CoA (n-C14:0CoA) <=> FADH2 + Trans-Tetradec-2-enoyl-CoA  (cytosol)
   Genes: WP_073855345.1 or WP_073855806.1 or WP_073855831.1 or WP_073856051.1 or WP_073856687.1 or WP_073857027.1 or WP_073859062.1 or WP_073859215.1

26. 3-cis-2-trans-enoyl-CoA isomerase (CTECOAI6), EC 5.3.3.8
   Tetradecenoyl-CoA (n-C14:1CoA) <=> Trans-Tetradec-2-enoyl-CoA  (cytosol)
   Genes: WP_073853134.1 or WP_073854764.1 or WP_073856233.1 or WP_073857394.1 or WP_073858723.1 or WP_073859185.1 or WP_083603739.1

27. 3-hydroxyacyl-CoA dehydratase (3-hydroxytetradecanoyl-CoA) (ECOAH6), EC 4.2.1.74
   (S)-3-Hydroxytetradecanoyl-CoA <=> H2O + Trans-Tetradec-2-enoyl-CoA  (cytosol)
   Genes: WP_073853134.1 or WP_073853271.1 or WP_073854764.1 or WP_073855821.1 or WP_073856233.1 or WP_073857394.1 or WP_073858015.1 or WP_073858723.1 or WP_073859185.1 or WP_083603739.1

28. Acyl-CoA dehydrogenase (octadecanoyl-CoA) (ACOAD8f)
   FAD + Stearoyl-CoA (n-C18:0CoA) <=> FADH2 + Trans-Octadec-2-enoyl-CoA  (cytosol)
   Genes: WP_073855345.1 or WP_073855806.1 or WP_073855831.1 or WP_073856051.1 or WP_073856687.1 or WP_073857027.1 or WP_073859062.1 or WP_073859215.1

29. 3-cis-2-trans-enoyl-CoA isomerase (CTECOAI8), EC 5.3.3.8
   Octadecenoyl-CoA (n-C18:1CoA) <=> Trans-Octadec-2-enoyl-CoA  (cytosol)
   Genes: WP_073853134.1 or WP_073854764.1 or WP_073856233.1 or WP_073857394.1 or WP_073858723.1 or WP_073859185.1 or WP_083603739.1

30. 3-hydroxyacyl-CoA dehydratase (3-hydroxyoctadecanoyl-CoA) (ECOAH8), EC 4.2.1.134
   (S)-3-Hydroxyoctadecanoyl-CoA <=> H2O + Trans-Octadec-2-enoyl-CoA  (cytosol)
   Genes: WP_073853134.1 or WP_073854764.1 or WP_073856233.1 or WP_073857394.1 or WP_073858723.1 or WP_073859185.1 or WP_083603739.1

31. 3-hydroxyacyl-CoA dehydratase (3-hydroxydecanoyl-CoA) (ECOAH4), EC 4.2.1.74
   (S)-3-Hydroxydecanoyl-CoA <=> Trans-Dec-2-enoyl-CoA + H2O  (cytosol)
   Genes: WP_073853134.1 or WP_073853271.1 or WP_073854764.1 or WP_073855821.1 or WP_073856233.1 or WP_073857394.1 or WP_073858015.1 or WP_073858723.1 or WP_073859185.1 or WP_083603739.1

32. Acyl-CoA dehydrogenase (decanoyl-CoA) (ACOAD4f), EC 1.3.99.3
   Decanoyl-CoA (n-C10:0CoA) + FAD <=> Trans-Dec-2-enoyl-CoA + FADH2  (cytosol)
   Genes: WP_073855345.1 or WP_073855806.1 or WP_073855831.1 or WP_073856051.1 or WP_073856687.1 or WP_073857027.1 or WP_073859062.1 or WP_073859215.1

33. 3-hydroxyacyl-CoA dehydrogenase (acetoacetyl-CoA) (HACD1i), EC 1.1.1.35
   (S)-3-Hydroxybutanoyl-CoA + NAD+ => Acetoacetyl-CoA + H+ + NADH  (cytosol)
   Genes: WP_073858785.1

34. 3-hydroxyacyl-CoA dehydrogenase (3-oxohexanoyl-CoA) (HACD2i), EC 1.1.1.35
   (S)-3-Hydroxyhexanoyl-CoA + NAD+ => 3-Oxohexanoyl-CoA + H+ + NADH  (cytosol)
   Genes: WP_073858785.1

35. 3-hydroxyacyl-CoA dehydrogenase (3-oxooctanoyl-CoA) (HACD3i), EC 1.1.1.35
   (S)-3-Hydroxyoctanoyl-CoA + NAD+ => 3-Oxooctanoyl-CoA + H+ + NADH  (cytosol)
   Genes: WP_073858785.1

36. 3-hydroxyacyl-CoA dehydrogenase (3-oxodecanoyl-CoA) (HACD4i), EC 1.1.1.35
   (S)-3-Hydroxydecanoyl-CoA + NAD+ => 3-Oxodecanoyl-CoA + H+ + NADH  (cytosol)
   Genes: WP_073858785.1

37. 3-hydroxyacyl-CoA dehydrogenase (3-oxododecanoyl-CoA) (HACD5i), EC 1.1.1.35
   (S)-3-Hydroxydodecanoyl-CoA + NAD+ => 3-Oxododecanoyl-CoA + H+ + NADH  (cytosol)
   Genes: WP_073858785.1

38. Acetyl-CoA C-acyltransferase (decanoyl-CoA) (r) (ACACT5r), EC 2.3.1.9
   3-Oxododecanoyl-CoA + CoA => Acetyl-CoA + Decanoyl-CoA (n-C10:0CoA)  (cytosol)
   Genes: WP_073854552.1 or WP_073855449.1 or WP_073855808.1 or WP_073856783.1 or WP_073858010.1 or WP_073858776.1

39. 3-hydroxyacyl-CoA dehydrogenase (3-oxotetradecanoyl-CoA) (HACD6i), EC 1.1.1.35
   (S)-3-Hydroxytetradecanoyl-CoA + NAD+ => 3-Oxotetradecanoyl-CoA + H+ + NADH  (cytosol)
   Genes: WP_073858785.1

40. 3-hydroxyacyl-CoA dehydrogenase (3-oxohexadecanoyl-CoA) (HACD7i), EC 1.1.1.35
   (S)-3-Hydroxyhexadecanoyl-CoA + NAD+ => 3-Oxohexadecanoyl-CoA + H+ + NADH  (cytosol)
   Genes: WP_073858785.1

Genes: WP_073853017.1, WP_073854552.1, WP_073855449.1, WP_073855808.1, WP_073855825.1, WP_073856783.1, WP_073858010.1, WP_073858023.1, WP_073858776.1, WP_073857310.1, WP_073857898.1, WP_073857649.1, WP_073858963.1, WP_079244611.1, WP_073855345.1, WP_073855806.1, WP_073855831.1, WP_073856051.1, WP_073856687.1, WP_073857027.1, WP_073859062.1, WP_073859215.1, WP_073859391.1, WP_073856925.1, WP_073853134.1, WP_073854764.1, WP_073856233.1, WP_073857394.1, WP_073858723.1, WP_073859185.1, WP_083603739.1, WP_073856190.1, WP_073858015.1, WP_073853271.1, WP_073855821.1, WP_073858785.1, WP_073858441.1, WP_073853965.1, WP_073859750.1